AGORA2 Enterococcus faecalis B84847: Urea cycle
Organism: Enterococcus faecalis B84847
4 reactions and 2 genes.

reaction | equation | compartment | EC | gene rule | PMID
L-Glutamate 5-Semialdehyde Dehydratase (Spontaneous) | L-Glutamate 5-semialdehyde -> 1-Pyrroline-5-carboxylate + H2O + H+ | cytosol | - | - | -
ornithine carbamoyltransferase | Carbamoyl phosphate + Ornithine <-> L-citrulline + H+ + phosphate | cytosol | 2.1.3.3 | 1151190.3.1245_21.peg or 1151190.3.2696_21.peg | -
Ornithine Decarboxylase | H+ + Ornithine -> CO2 + Putrescine | cytosol | 4.1.1.17 | - | -
Spermidine Synthase | S-Adenosylmethioninamine + Putrescine -> 5-Methylthioadenosine + H+ + Spermidine | cytosol | 2.5.1.16 | - | -